suberin monomers biosynthesis in an organism or community that the file does not name
Subsystem of Model Exported from COBRA Toolbox (duartetorreserick/Genome-scale_metabolic_reconstruction), a genome-scale metabolic model of an organism or community that the file does not name. It holds 4 reactions and 25 genes.
The model file names no subsystems; reactions are grouped by the subsystem or pathway that their identifiers have in BiGG, VMH, KEGG or MetaCyc, so a group may be only a fragment of its pathway.

1. Palmitoyl-CoA hydrolase, EC 3.1.2.2
   H2O + palmitoyl-CoA -> H+ + CoA + palmitate  (cytosol)
   Genes: G_PHVUL.002G035500 or G_PHVUL.008G050200 or G_PHVUL.008G065700 or G_PHVUL.008G073300 or G_PHVUL.008G263600 or G_PHVUL.009G160000 or G_PHVUL.003G058900 or G_PHVUL.010G148100 or G_PHVUL.010G093700 or G_PHVUL.010G098200
   Rhea 16645; KEGG R01274

2. acyl-coa thiolase (c18:1(c9)), EC 3.1.2.2
   H2O + oleoyl-CoA -> H+ + CoA + oleate  (cytosol)
   Genes: G_PHVUL.008G050200 or G_PHVUL.008G065700 or G_PHVUL.008G073300 or G_PHVUL.008G263600 or G_PHVUL.009G160000 or G_PHVUL.003G058900 or G_PHVUL.010G148100 or G_PHVUL.010G093700 or G_PHVUL.010G098200
   KEGG R08176

3. RXN-16389, EC 6.2.1.3
   ATP + CoA + 16-hydroxypalmitate -> AMP + diphosphate + 16-hydroxypalmitoyl-CoA  (cytosol)
   Genes: G_PHVUL.002G297800 or G_PHVUL.002G164000 or G_PHVUL.006G005500 or G_PHVUL.006G057300 or G_PHVUL.006G005400 or G_PHVUL.007G212500 or G_PHVUL.007G054900 or G_PHVUL.008G163100 or G_PHVUL.008G115400 or G_PHVUL.011G049400 or G_PHVUL.011G020200 or G_PHVUL.009G124800 or G_PHVUL.003G010600 or G_PHVUL.003G036600 or G_PHVUL.010G148300

4. RXN-16418, EC 6.2.1.3
   ATP + CoA + alpha,omega-9Z-octadecenedioate -> AMP + diphosphate + omega-carboxy-(9Z)-octadec-9-enoyl-CoA  (cytosol)

Genes: G_PHVUL.002G035500, G_PHVUL.008G050200, G_PHVUL.008G065700, G_PHVUL.008G073300, G_PHVUL.008G263600, G_PHVUL.009G160000, G_PHVUL.003G058900, G_PHVUL.010G148100, G_PHVUL.010G093700, G_PHVUL.010G098200, G_PHVUL.002G297800, G_PHVUL.002G164000, G_PHVUL.006G005500, G_PHVUL.006G057300, G_PHVUL.006G005400, G_PHVUL.007G212500, G_PHVUL.007G054900, G_PHVUL.008G163100, G_PHVUL.008G115400, G_PHVUL.011G049400, G_PHVUL.011G020200, G_PHVUL.009G124800, G_PHVUL.003G010600, G_PHVUL.003G036600, G_PHVUL.010G148300